AGORA2 Myroides odoratimimus CCUG 12901: Phenylalanine metabolism
Organism: Myroides odoratimimus CCUG 12901
10 reactions and 11 genes.
Reactions are grouped by the subsystem they have in other AGORA2 strains.

1. 3-deoxy-D-arabino-heptulosonate 7-phosphate synthetase (DDPA), EC 4.1.2.15
   D-Erythrose 4-phosphate + H2O + Phosphoenolpyruvate => 2-Dehydro-3-deoxy-D-arabino-heptonate 7-phosphate + phosphate  (cytoplasm)
   Genes: unknown gene and HMPREF9714_RS03835 and unknown gene

2. 3-dehydroquinate synthase (DHQS), EC 4.2.3.4
   2-Dehydro-3-deoxy-D-arabino-heptonate 7-phosphate => 3-Dehydroquinate + phosphate  (cytoplasm)
   Genes: HMPREF9714_RS09515

3. 3-dehydroquinate dehydratase, irreversible (DHQTi), EC 4.2.1.10
   3-Dehydroquinate => 3-Dehydroshikimate + H2O  (cytoplasm)
   Genes: HMPREF9714_RS04925

4. shikimate dehydrogenase (SHK3Dr), EC 1.1.1.25
   3-Dehydroshikimate + H+ + NADPH <=> NADP+ + Shikimate  (cytoplasm)
   Genes: HMPREF9714_RS06240

5. shikimate kinase (SHKK), EC 2.7.1.71
   ATP + Shikimate => ADP + H+ + Shikimate 5-phosphate  (cytoplasm)
   Genes: HMPREF9714_RS14270

6. 3-phosphoshikimate 1-carboxyvinyltransferase (PSCVT), EC 2.5.1.19
   Phosphoenolpyruvate + Shikimate 5-phosphate <=> 5-O-(1-Carboxyvinyl)-3-phosphoshikimate + phosphate  (cytoplasm)
   Genes: HMPREF9714_RS03910

7. chorismate synthase (CHORS), EC 4.2.3.5
   5-O-(1-Carboxyvinyl)-3-phosphoshikimate => chorismate + phosphate  (cytoplasm)
   Genes: HMPREF9714_RS08710

8. Phenylalanine Transaminase (PHETA1), EC 2.6.1.1, 2.6.1.42, 2.6.1.5, 2.6.1.57, 2.6.1.58, 2.6.1.9
   2-Oxoglutarate + L-phenylalanine <=> L-glutamate + keto-phenylpyruvate  (cytoplasm)
   Genes: unknown gene and (HMPREF9714_RS17680 or HMPREF9714_RS12870)

9. Phenylpyruvate:Oxygen Oxidoreductase (Hydroxylating, Decarboxylating) (PPOR), EC 1.13.11.27
   O2 + keto-phenylpyruvate => 2-Hydroxyphenylacetate + CO2  (cytoplasm)
   Genes: HMPREF9714_RS01410

10. prephenate dehydratase (PPNDH), EC 4.2.1.51
   H+ + Prephenate => CO2 + H2O + keto-phenylpyruvate  (cytoplasm)
   Genes: HMPREF9714_RS11875

Genes: HMPREF9714_RS08710, HMPREF9714_RS03835, HMPREF9714_RS09515, HMPREF9714_RS04925, HMPREF9714_RS17680, HMPREF9714_RS12870, HMPREF9714_RS11875, HMPREF9714_RS01410, HMPREF9714_RS03910, HMPREF9714_RS06240, HMPREF9714_RS14270